One subsystem of output (mishakula-group/BioEMMA_article), a genome-scale metabolic model of an organism or community that the file does not name: 7 reactions and 6 genes.

reaction | equation | compartment | EC | gene rule | PMID
fumarate reductase | Fumarate + Menaquinol 8 => Succinate + Menaquinone 8 | cytosol | 1.3.5.1 | (BJKHBEAE_01130 or BJKHBEAE_01844 or BJKHBEAE_01845 or BJKHBEAE_03643) and BJKHBEAE_01842 and BJKHBEAE_01843 | -
fumarate reductase complex (i.e. FRD, involved in anaerobic respiration, repressed in aerobic respiration) | Succinate + Ubiquinone-8 => Fumarate + Ubiquinol-8 | cytosol | 1.3.5.1 | (BJKHBEAE_01130 or BJKHBEAE_01844 or BJKHBEAE_01845 or BJKHBEAE_03643) and BJKHBEAE_01842 and BJKHBEAE_01843 | -
fumarate reductase | Fumarate + 2-Demethylmenaquinol 8 => Succinate + 2-Demethylmenaquinone 8 | cytosol | 1.3.5.1 | (BJKHBEAE_01130 or BJKHBEAE_01844 or BJKHBEAE_01845 or BJKHBEAE_03643) and BJKHBEAE_01842 and BJKHBEAE_01843 | -
Succinic dehydrogenase | Succinate + Ubiquinone-6 => Fumarate + Ubiquinol-6 | cytosol | 1.3.5.1 | (BJKHBEAE_01130 or BJKHBEAE_01844 or BJKHBEAE_01845 or BJKHBEAE_03643) and BJKHBEAE_01842 and BJKHBEAE_01843 | -
fumarate reductase | Fumarate + Menaquinol6 => Succinate + Menaquinone6 | cytosol | 1.3.5.1 | (BJKHBEAE_01130 or BJKHBEAE_01844 or BJKHBEAE_01845 or BJKHBEAE_03643) and BJKHBEAE_01842 and BJKHBEAE_01843 | -
succinate dehydrogenase (menaquinol 7:0 proton) | Fumarate [cytosol] + mql7 [extracellular space] <=> Succinate [cytosol] + Menaquinone 7 [extracellular space] | several | 1.3.5.1 | (BJKHBEAE_01130 or BJKHBEAE_01844 or BJKHBEAE_01845 or BJKHBEAE_03643) and BJKHBEAE_01842 and BJKHBEAE_01843 | -
succinate dehydrogenase (methylmenaquinol 7: 0proton) | Fumarate [cytosol] + methymenaquinol 7 [extracellular space] => Succinate [cytosol] + methylmenaquinone 7 [extracellular space] | several | 1.3.5.1 | (BJKHBEAE_01130 or BJKHBEAE_01844 or BJKHBEAE_01845 or BJKHBEAE_03643) and BJKHBEAE_01842 and BJKHBEAE_01843 | -

Genes: BJKHBEAE_01130, BJKHBEAE_01844, BJKHBEAE_01845, BJKHBEAE_03643, BJKHBEAE_01842, BJKHBEAE_01843

Subsystem: succinate to chytochrome c oxidase via cytochrome c6